Amino Sugar and Nucleotide Sugar Metabolism I (SMP0440439)

Organism: Pseudomonas fluorescens SBW25
Category: Metabolite Pathway / Metabolic
Propagated by homology from SMP0000905

Description:
The synthesis of amino sugars and nucleotide sugars starts with the phosphorylation of N-Acetylmuramic acid (MurNac) through its transport from the periplasmic space to the cytoplasm. Once in the cytoplasm, MurNac and water undergo a reversible reaction through a N-acetylmuramic acid 6-phosphate etherase, producing a D-lactic acid and N-Acetyl-D-Glucosamine 6-phosphate. This latter compound can also be introduced into the cytoplasm through a phosphorylating PTS permase in the inner membrane that allows for the transport of N-Acetyl-D-glucosamine from the periplasmic space. N-Acetyl-D-Glucosamine 6-phosphate can also be obtained from chitin dependent reactions. Chitin is hydrated through a bifunctional chitinase to produce chitobiose. This in turn gets hydrated by a beta-hexosaminidase to produce N-acetyl-D-glucosamine. The latter undergoes an atp dependent phosphorylation leading to the production of N-Acetyl-D-Glucosamine 6-phosphate. N-Acetyl-D-Glucosamine 6-phosphate is then be deacetylated in order to produce Glucosamine 6-phosphate through a N-acetylglucosamine-6-phosphate deacetylase. This compound can either be isomerized or deaminated into Beta-D-fructofuranose 6-phosphate through a glucosamine-fructose-6-phosphate aminotransferase and a glucosamine-6-phosphate deaminase respectively. Glucosamine 6-phosphate undergoes a reversible reaction to glucosamine 1 phosphate through a phosphoglucosamine mutase. This compound is then acetylated through a bifunctional protein glmU to produce a N-Acetyl glucosamine 1-phosphate. N-Acetyl glucosamine 1-phosphate enters the nucleotide sugar synthesis by reacting with UTP and hydrogen ion through a bifunctional protein glmU releasing pyrophosphate and a Uridine diphosphate-N-acetylglucosamine.This compound can either be isomerized into a UDP-N-acetyl-D-mannosamine or undergo a reaction with phosphoenolpyruvic acid through UDP-N-acetylglucosamine 1-carboxyvinyltransferase releasing a phosphate and a UDP-N-Acetyl-alpha-D-glucosamine-enolpyruvate. UDP-N-acetyl-D-mannosamine undergoes a NAD dependent dehydrogenation through a UDP-N-acetyl-D-mannosamine dehydrogenase, releasing NADH, a hydrogen ion and a UDP-N-Acetyl-alpha-D-mannosaminuronate, This compound is then used in the production of enterobacterial common antigens. UDP-N-Acetyl-alpha-D-glucosamine-enolpyruvate is reduced through a NADPH dependent UDP-N-acetylenolpyruvoylglucosamine reductase, releasing a NADP and a UDP-N-acetyl-alpha-D-muramate. The latter is also involved in the D-glutamine and D-glutamate metabolism.